Glycerophospholipid metabolism - Ruegeria sp. TM1040
KEGG pathway sit00564
Organism: Ruegeria sp. TM1040 (Prokaryotes > Bacteria > Alphaproteobacteria > Ruegeria)
Projected from a reference pathway through KEGG orthologs, so not all of it need apply to this organism.
Class: Metabolism > Lipid metabolism

## Phosphatidylcholine (PC) biosynthesis, PE => PC (module M00091, complete in this genome)
(1) Phosphatidylethanolamine => Phosphatidyl-N-methylethanolamine. S-Adenosyl-L-methionine + Phosphatidylethanolamine <=> S-Adenosyl-L-homocysteine + Phosphatidyl-N-methylethanolamine (R02056, EC 2.1.1.17). Catalysed by phosphatidylethanolamine/phosphatidyl-N-methylethanolamine N-methyltransferase: TM1040_3086.
(2) Phosphatidyl-N-methylethanolamine => Phosphatidyl-N-dimethylethanolamine. S-Adenosyl-L-methionine + Phosphatidyl-N-methylethanolamine <=> S-Adenosyl-L-homocysteine + Phosphatidyl-N-dimethylethanolamine (R03424, EC 2.1.1.71). Catalysed by phosphatidylethanolamine/phosphatidyl-N-methylethanolamine N-methyltransferase: TM1040_3086.
(3) Phosphatidyl-N-dimethylethanolamine => Phosphatidylcholine. S-Adenosyl-L-methionine + Phosphatidyl-N-dimethylethanolamine <=> S-Adenosyl-L-homocysteine + Phosphatidylcholine (R01320, EC 2.1.1.71). Catalysed by phosphatidylethanolamine/phosphatidyl-N-methylethanolamine N-methyltransferase: TM1040_3086.

## Phosphatidylethanolamine (PE) biosynthesis, PA => PS => PE (module M00093, complete in this genome)
(1) Phosphatidate => CDP-diacylglycerol. CTP + Phosphatidate <=> Diphosphate + CDP-diacylglycerol (R01799, EC 2.7.7.41). Catalysed by phosphatidate cytidylyltransferase: TM1040_1411.
(2) CDP-diacylglycerol => Phosphatidylserine. CDP-diacylglycerol + L-Serine <=> CMP + Phosphatidylserine (R01800, EC 2.7.8.8). Catalysed by CDP-diacylglycerol---serine O-phosphatidyltransferase: TM1040_3085.
(3) Phosphatidylserine => Phosphatidylethanolamine. Phosphatidylserine <=> Phosphatidylethanolamine + CO2 (R02055, EC 4.1.1.65). Catalysed by phosphatidylserine decarboxylase: TM1040_3084.

## Further reactions
sn-Glycero-3-phosphocholine => sn-Glycerol 3-phosphate + Choline. sn-Glycero-3-phosphocholine + H2O <=> Choline + sn-Glycerol 3-phosphate (R01030, EC 3.1.4.46). Catalysed by glycerophosphoryl diester phosphodiesterase: TM1040_0853.
sn-Glycerol 3-phosphate <=> Glycerone phosphate. sn-Glycerol 3-phosphate + NAD+ <=> Glycerone phosphate + NADH + H+ (R00842, EC 1.1.1.94). Catalysed by glycerol-3-phosphate dehydrogenase (NAD(P)+): TM1040_2830.
1-Acyl-sn-glycerol 3-phosphate => Phosphatidate. Phosphatidate + CoA <=> 1-Acyl-sn-glycerol 3-phosphate + Acyl-CoA (R02241, EC 2.3.1.51). Catalysed by 1-acyl-sn-glycerol-3-phosphate acyltransferase: TM1040_3500.
sn-Glycerol 3-phosphate <=> Glycerone phosphate. sn-Glycerol 3-phosphate + NADP+ <=> Glycerone phosphate + NADPH + H+ (R00844, EC 1.1.1.94). Catalysed by glycerol-3-phosphate dehydrogenase (NAD(P)+): TM1040_2830.
sn-Glycerol 3-phosphate <=> Glycerone phosphate. sn-Glycerol 3-phosphate + FAD <=> Glycerone phosphate + FADH2 (R00848, EC 1.1.5.3). Catalysed by glycerol-3-phosphate dehydrogenase: TM1040_1192, TM1040_2206.
sn-Glycerol 3-phosphate => 1-Acyl-sn-glycerol 3-phosphate. sn-Glycerol 3-phosphate + Acyl-CoA <=> 1-Acyl-sn-glycerol 3-phosphate + CoA (R00851, EC 2.3.1.15). Catalysed by glycerol-3-phosphate O-acyltransferase: TM1040_3105.
sn-Glycerol 3-phosphate => 1-Acyl-sn-glycerol 3-phosphate. Acyl phosphate + sn-Glycerol 3-phosphate <=> 1-Acyl-sn-glycerol 3-phosphate + Orthophosphate (R12241, EC 2.3.1.275). Catalysed by acyl phosphate:glycerol-3-phosphate acyltransferase: TM1040_3073.
sn-Glycero-3-phosphoethanolamine => Ethanolamine + sn-Glycerol 3-phosphate. sn-Glycero-3-phosphoethanolamine + H2O <=> Ethanolamine + sn-Glycerol 3-phosphate (R01470, EC 3.1.4.46). Catalysed by glycerophosphoryl diester phosphodiesterase: TM1040_0853.
CDP-diacylglycerol => Phosphatidylglycerophosphate. CDP-diacylglycerol + sn-Glycerol 3-phosphate <=> CMP + Phosphatidylglycerophosphate (R01801, EC 2.7.8.5). Catalysed by CDP-diacylglycerol---glycerol-3-phosphate 3-phosphatidyltransferase: TM1040_3631.
Phosphatidylglycerophosphate => Phosphatidylglycerol. Phosphatidylglycerophosphate + H2O <=> Phosphatidylglycerol + Orthophosphate (R02029, EC 3.1.3.27). Catalysed by phosphatidylglycerophosphatase A: TM1040_1365.
Phosphatidylglycerol => Cardiolipin. Phosphatidylglycerol + Phosphatidylethanolamine <=> Cardiolipin + Ethanolamine (R11062, EC 2.7.8.-). Catalysed by cardiolipin synthase C: TM1040_0032.
CDP-diacylglycerol => Phosphatidylcholine. CDP-diacylglycerol + Choline <=> CMP + Phosphatidylcholine (R05794, EC 2.7.8.24). Catalysed by phosphatidylcholine synthase: TM1040_2382.

## Other genes on the map
TM1040_0570: alpha/beta hydrolase fold [K01048; EC 3.1.1.5]

## Modules complete in this genome
Phosphatidylcholine (PC) biosynthesis, PE => PC (M00091)
Phosphatidylethanolamine (PE) biosynthesis, PA => PS => PE (M00093)
